A KEGG organism pathway
Organism: Mycolicibacterium sp. HK-90 (Prokaryotes > Bacteria > Actinomycetota > Mycolicibacterium) (part 5 of 9)
The steps and any description are KEGG's general ones. This genome's genes are matched to them by orthology.

## Reaction sequence 67 (genes listed for only part of it)
Step 4: 4-(Cytidine 5'-diphospho)-2-C-methyl-D-erythritol <=> 2-Phospho-4-(cytidine 5'-diphospho)-2-C-methyl-D-erythritol. 4-(Cytidine 5'-diphospho)-2-C-methyl-D-erythritol + ATP <=> 2-Phospho-4-(cytidine 5'-diphospho)-2-C-methyl-D-erythritol + ADP (R05634, EC 2.7.1.148). Catalysed by 4-diphosphocytidyl-2-C-methyl-D-erythritol kinase: QU592_24525.
Step 5: 2-Phospho-4-(cytidine 5'-diphospho)-2-C-methyl-D-erythritol <=> 2-C-Methyl-D-erythritol 2,4-cyclodiphosphate. 2-Phospho-4-(cytidine 5'-diphospho)-2-C-methyl-D-erythritol <=> 2-C-Methyl-D-erythritol 2,4-cyclodiphosphate + CMP (R05637, EC 4.6.1.12). Catalysed by 2-C-methyl-D-erythritol 2,4-cyclodiphosphate synthase: ispF (QU592_27775).
Step 6: 2-C-Methyl-D-erythritol 2,4-cyclodiphosphate <=> 1-Hydroxy-2-methyl-2-butenyl 4-diphosphate. 2-C-Methyl-D-erythritol 2,4-cyclodiphosphate + 2 Reduced ferredoxin <=> 1-Hydroxy-2-methyl-2-butenyl 4-diphosphate + H2O + 2 Oxidized ferredoxin (R08689, EC 1.17.7.1). Catalysed by (E)-4-hydroxy-3-methylbut-2-enyl-diphosphate synthase: ispG (QU592_12065). Alternatively: 1-Hydroxy-2-methyl-2-butenyl 4-diphosphate + H2O + Oxidized flavodoxin <=> 2-C-Methyl-D-erythritol 2,4-cyclodiphosphate + Reduced flavodoxin (R10859, EC 1.17.7.3). Catalysed by (E)-4-hydroxy-3-methylbut-2-enyl-diphosphate synthase: ispG.
Step 7: 1-Hydroxy-2-methyl-2-butenyl 4-diphosphate <=> Isopentenyl diphosphate. 1-Hydroxy-2-methyl-2-butenyl 4-diphosphate + 2 Reduced ferredoxin + 2 H+ <=> Isopentenyl diphosphate + 2 Oxidized ferredoxin + H2O (R05884, EC 1.17.7.4). Catalysed by 4-hydroxy-3-methylbut-2-en-1-yl diphosphate reductase: QU592_23580.
Step 8: Isopentenyl diphosphate <=> Dimethylallyl diphosphate. Reaction R01123. No gene is listed for this step.

## Reaction sequence 68
Step 1: Chorismate <=> Anthranilate. Chorismate + Ammonia <=> Anthranilate + Pyruvate + H2O (R00985, EC 4.1.3.27). Catalysed by anthranilate synthase component I: QU592_15235. Alternatively: Chorismate + L-Glutamine <=> Anthranilate + Pyruvate + L-Glutamate (R00986, EC 4.1.3.27). Catalysed by anthranilate synthase component I: QU592_15235.
Step 2: Anthranilate <=> N-(5-Phospho-D-ribosyl)anthranilate. N-(5-Phospho-D-ribosyl)anthranilate + Diphosphate <=> Anthranilate + 5-Phospho-alpha-D-ribose 1-diphosphate (R01073, EC 2.4.2.18). Catalysed by anthranilate phosphoribosyltransferase: trpD (QU592_18720).
Step 3: N-(5-Phospho-D-ribosyl)anthranilate <=> 1-(2-Carboxyphenylamino)-1-deoxy-D-ribulose 5-phosphate (R03509, EC 5.3.1.24). Catalysed by phosphoribosyl isomerase A: priA.
Step 4: 1-(2-Carboxyphenylamino)-1-deoxy-D-ribulose 5-phosphate <=> Indoleglycerol phosphate. 1-(2-Carboxyphenylamino)-1-deoxy-D-ribulose 5-phosphate <=> Indoleglycerol phosphate + CO2 + H2O (R03508, EC 4.1.1.48). Catalysed by indole-3-glycerol phosphate synthase: trpC (QU592_15245).
Step 5: Indoleglycerol phosphate <=> L-Tryptophan. L-Serine + Indoleglycerol phosphate <=> L-Tryptophan + D-Glyceraldehyde 3-phosphate + H2O (R02722, EC 4.2.1.20). Catalysed by tryptophan synthase alpha chain: trpA (QU592_15255); tryptophan synthase beta chain: trpB (QU592_15250); tryptophan synthase beta chain: QU592_15685.

## Reaction sequence 69
Step 1: L-Glutamine <=> Carbamoyl phosphate. Reaction R00575 (carB, carA), as in step 2 of reaction sequence 23.
Step 2: Carbamoyl phosphate <=> N-Carbamoyl-L-aspartate. Carbamoyl phosphate + L-Aspartate <=> Orthophosphate + N-Carbamoyl-L-aspartate (R01397, EC 2.1.3.2). Catalysed by aspartate carbamoyltransferase catalytic subunit: QU592_14265.
Step 3: N-Carbamoyl-L-aspartate <=> (S)-Dihydroorotate. (S)-Dihydroorotate + H2O <=> N-Carbamoyl-L-aspartate (R01993, EC 3.5.2.3). Catalysed by dihydroorotase: QU592_14270, QU592_20650.
Step 4: (S)-Dihydroorotate <=> Orotate. (S)-Dihydroorotate + Quinone <=> Orotate + Hydroquinone (R01868, EC 1.3.5.2). Catalysed by dihydroorotate dehydrogenase: QU592_18375.
Step 5: Orotate + 5-Phospho-alpha-D-ribose 1-diphosphate <=> Orotidine 5'-phosphate. Orotidine 5'-phosphate + Diphosphate <=> Orotate + 5-Phospho-alpha-D-ribose 1-diphosphate (R01870, EC 2.4.2.10). Catalysed by orotate phosphoribosyltransferase: QU592_02030, QU592_30215.
Step 6: Orotidine 5'-phosphate <=> UMP. Orotidine 5'-phosphate <=> UMP + CO2 (R00965, EC 4.1.1.23). Catalysed by orotidine-5'-phosphate decarboxylase: pyrF (QU592_14290).

## Reaction sequence 70
Step 1: 5-Amino-6-(1-D-ribitylamino)uracil <=> 5-Amino-5-(4-hydroxybenzyl)-6-(D-ribitylimino)-5,6-dihydrouracil. 5-Amino-6-(1-D-ribitylamino)uracil + L-Tyrosine + S-Adenosyl-L-methionine <=> 5-Amino-5-(4-hydroxybenzyl)-6-(D-ribitylimino)-5,6-dihydrouracil + Iminoglycine + L-Methionine + 5'-Deoxyadenosine (R12161, EC 2.5.1.147). Catalysed by FO synthase: QU592_23110.
Step 2: 5-Amino-5-(4-hydroxybenzyl)-6-(D-ribitylimino)-5,6-dihydrouracil <=> 7,8-Didemethyl-8-hydroxy-5-deazariboflavin. 5-Amino-5-(4-hydroxybenzyl)-6-(D-ribitylimino)-5,6-dihydrouracil + S-Adenosyl-L-methionine <=> 7,8-Didemethyl-8-hydroxy-5-deazariboflavin + Ammonia + L-Methionine + 5'-Deoxyadenosine (R12162, EC 4.3.1.32). Catalysed by FO synthase: QU592_23110.
Step 3: New starting compound: (2S)-2-Phospholactate <=> (2S)-Lactyl-2-diphospho-5'-guanosine. (2S)-2-Phospholactate + GTP <=> (2S)-Lactyl-2-diphospho-5'-guanosine + Diphosphate (R09397, EC 2.7.7.68). Catalysed by 2-phospho-L-lactate/phosphoenolpyruvate guanylyltransferase: cofC (QU592_11245).
Step 4: (2S)-Lactyl-2-diphospho-5'-guanosine + 7,8-Didemethyl-8-hydroxy-5-deazariboflavin <=> Coenzyme F420-0. 7,8-Didemethyl-8-hydroxy-5-deazariboflavin + (2S)-Lactyl-2-diphospho-5'-guanosine <=> Coenzyme F420-0 + GMP (R09398, EC 2.7.8.28). Catalysed by LPPG:FO 2-phospho-L-lactate transferase: cofD (QU592_08980).
Step 5: Coenzyme F420-0 <=> Coenzyme F420-1. Coenzyme F420-0 + GTP + L-Glutamate <=> Coenzyme F420-1 + GDP + Orthophosphate (R09399, EC 6.3.2.31). Catalysed by dehydro coenzyme F420 reductase / coenzyme F420-0:L-glutamate ligase / coenzyme F420-1:gamma-L-glutamate ligase: QU592_08975.
Step 6: Coenzyme F420-1 <=> Coenzyme F420. Coenzyme F420-1 + GTP + L-Glutamate <=> Coenzyme F420 + GDP + Orthophosphate (R09400, EC 6.3.2.34). Catalysed by dehydro coenzyme F420 reductase / coenzyme F420-0:L-glutamate ligase / coenzyme F420-1:gamma-L-glutamate ligase: QU592_08975.

## Reaction sequence 71 (genes listed for only part of it)
Step 1: Sulfur-carrier protein <=> Adenylyl-[sulfur-carrier protein]. Reaction R07459. No gene is listed for this step.
Step 2: Adenylyl-[sulfur-carrier protein] <=> Thiocarboxy-[sulfur-carrier protein]. Reaction R07461. No gene is listed for this step.
Step 3: New starting compound: Glycine <=> Iminoglycine. Glycine + Oxygen <=> Iminoglycine + Hydrogen peroxide (R07463, EC 1.4.3.19). Catalysed by glycine oxidase: thiO (QU592_04165).
Step 4: 1-Deoxy-D-xylulose 5-phosphate + Iminoglycine + Thiocarboxy-[sulfur-carrier protein] <=> 2-[(2R,5Z)-2-Carboxy-4-methylthiazol-5(2H)-ylidene]ethyl phosphate. 1-Deoxy-D-xylulose 5-phosphate + Iminoglycine + Thiocarboxy-[sulfur-carrier protein] <=> 2-[(2R,5Z)-2-Carboxy-4-methylthiazol-5(2H)-ylidene]ethyl phosphate + Sulfur-carrier protein + 2 H2O (R10247, EC 2.8.1.10). Catalysed by thiazole synthase: QU592_04175.
Step 5: 2-[(2R,5Z)-2-Carboxy-4-methylthiazol-5(2H)-ylidene]ethyl phosphate <=> 2-(2-Carboxy-4-methylthiazol-5-yl)ethyl phosphate. Reaction R09977. No gene is listed for this step.
Step 6: New starting compound: Aminoimidazole ribotide <=> 4-Amino-2-methyl-5-(phosphooxymethyl)pyrimidine. Aminoimidazole ribotide + S-Adenosyl-L-methionine <=> 4-Amino-2-methyl-5-(phosphooxymethyl)pyrimidine + 5'-Deoxyadenosine + L-Methionine + Formate + CO (R03472, EC 4.1.99.17). Catalysed by phosphomethylpyrimidine synthase: thiC (QU592_04355).
Step 7: 4-Amino-2-methyl-5-(phosphooxymethyl)pyrimidine <=> 4-Amino-5-hydroxymethyl-2-methylpyrimidine diphosphate. ATP + 4-Amino-2-methyl-5-(phosphooxymethyl)pyrimidine <=> ADP + 4-Amino-5-hydroxymethyl-2-methylpyrimidine diphosphate (R04509, EC 2.7.4.7). Catalysed by hydroxymethylpyrimidine/phosphomethylpyrimidine kinase: thiD (QU592_04350).
Step 8: 4-Amino-5-hydroxymethyl-2-methylpyrimidine diphosphate + 2-(2-Carboxy-4-methylthiazol-5-yl)ethyl phosphate <=> Thiamin monophosphate. 4-Amino-5-hydroxymethyl-2-methylpyrimidine diphosphate + 2-(2-Carboxy-4-methylthiazol-5-yl)ethyl phosphate <=> Thiamin monophosphate + Diphosphate + CO2 (R10712, EC 2.5.1.3). Catalysed by thiamine-phosphate pyrophosphorylase: thiE (QU592_04160).
Step 9: Thiamin monophosphate <=> Thiamin diphosphate. ATP + Thiamin monophosphate <=> ADP + Thiamin diphosphate (R00617, EC 2.7.4.16). Catalysed by thiamine-monophosphate kinase: QU592_11275.

## Reaction sequence 72 (genes listed for only part of it)
Step 1: D-Glucose 1-phosphate <=> ADP-glucose. Reaction R00948 (glgC), as in step 3 of reaction sequence 44.
Step 2: ADP-glucose <=> Amylose. Reaction R02421. No gene is listed for this step.
Step 3: Amylose <=> Starch. Reaction R02110 (glgB, QU592_10910), as in step 5 of reaction sequence 44.
Step 4: Starch <=> Maltodextrin. Starch + n H2O <=> (n+1) Maltodextrin (R11261, EC 3.2.1.68). Catalysed by isoamylase: glgX (QU592_15040), glgX (QU592_30160).
Step 5: Maltodextrin <=> 1-alpha-D-[(1->4)-alpha-D-Glucosyl](n-1)-alpha-D-glucopyranoside (R01824, EC 5.4.99.15). Catalysed by (1->4)-alpha-D-glucan 1-alpha-D-glucosylmutase: treY (QU592_15035).
Step 6: 1-alpha-D-[(1->4)-alpha-D-Glucosyl](n-1)-alpha-D-glucopyranoside <=> alpha,alpha-Trehalose. 1-alpha-D-[(1->4)-alpha-D-Glucosyl](n-1)-alpha-D-glucopyranoside + H2O <=> alpha,alpha-Trehalose + Maltodextrin (R11256, EC 3.2.1.141). Catalysed by maltooligosyltrehalose trehalohydrolase: treZ (QU592_15030).

## Reaction sequence 73 (genes listed for only part of it)
Step 1: D-Gluconic acid <=> 2-Dehydro-3-deoxy-D-gluconate. Reaction R01538. No gene is listed for this step.
Step 2: 2-Dehydro-3-deoxy-D-gluconate <=> 2-Dehydro-3-deoxy-6-phospho-D-gluconate. ATP + 2-Dehydro-3-deoxy-D-gluconate <=> ADP + 2-Dehydro-3-deoxy-6-phospho-D-gluconate (R01541, EC 2.7.1.45). Catalysed by 2-dehydro-3-deoxygluconokinase: QU592_17695.
Step 3: 2-Dehydro-3-deoxy-6-phospho-D-gluconate <=> D-Glyceraldehyde 3-phosphate + Pyruvate (R05605, EC 4.1.2.14). Catalysed by 2-dehydro-3-deoxyphosphogluconate aldolase / (4S)-4-hydroxy-2-oxoglutarate aldolase: QU592_17710.
Step 4: D-Glyceraldehyde 3-phosphate <=> 3-Phospho-D-glyceroyl phosphate. Reaction R01061 (QU592_02115, gap), as in step 6 of reaction sequence 7.
Step 5: 3-Phospho-D-glyceroyl phosphate <=> 3-Phospho-D-glycerate. Reaction R01512 (QU592_14535), as in step 7 of reaction sequence 7.

## Reaction sequence 74 (genes listed for only part of it)
Step 1: GTP <=> (8S)-3',8-Cyclo-7,8-dihydroguanosine 5'-triphosphate. GTP + S-Adenosyl-L-methionine + Reduced acceptor <=> (8S)-3',8-Cyclo-7,8-dihydroguanosine 5'-triphosphate + 5'-Deoxyadenosine + L-Methionine + Acceptor (R09394, EC 4.1.99.22). Catalysed by GTP 3',8-cyclase: moaA (QU592_25920).
Step 2: (8S)-3',8-Cyclo-7,8-dihydroguanosine 5'-triphosphate <=> Precursor Z. (8S)-3',8-Cyclo-7,8-dihydroguanosine 5'-triphosphate + H2O <=> Precursor Z + Diphosphate (R11372, EC 4.6.1.17). Catalysed by cyclic pyranopterin monophosphate synthase: moaC (QU592_25945).
Step 3: Precursor Z <=> Molybdopterin. Precursor Z + 2 Thiocarboxy-[sulfur-carrier protein] <=> Molybdopterin + 2 Sulfur-carrier protein (R09395, EC 2.8.1.12). Catalysed by molybdopterin synthase catalytic subunit: QU592_25935.
Step 4: Molybdopterin <=> Adenylated molybdopterin. Reaction R09726. No gene is listed for this step.
Step 5: Adenylated molybdopterin <=> Molybdoenzyme molybdenum cofactor. Adenylated molybdopterin + Molybdate <=> Molybdoenzyme molybdenum cofactor + AMP + H2O (R09735, EC 2.10.1.1). Catalysed by molybdopterin molybdotransferase: QU592_04570, QU592_24725.

## Reaction sequence 75
Step 1: Chorismate <=> Prephenate (R01715, EC 5.4.99.5). Catalysed by chorismate mutase: QU592_09910, QU592_25060.
Step 2: Prephenate <=> Phenylpyruvate. Prephenate <=> Phenylpyruvate + H2O + CO2 (R01373, EC 4.2.1.51). Catalysed by prephenate dehydratase: pheA (QU592_29750).
Step 3: Phenylpyruvate <=> L-Phenylalanine. L-Phenylalanine + 2-Oxoglutarate <=> Phenylpyruvate + L-Glutamate (R00694, EC 2.6.1.9). Catalysed by histidinol-phosphate aminotransferase: QU592_06895, QU592_15160, cobC, hisC.

## Reaction sequence 76
Step 1: Chorismate <=> Prephenate. Reaction R01715 (QU592_09910, QU592_25060), as in step 1 of reaction sequence 75.
Step 2: Prephenate <=> 3-(4-Hydroxyphenyl)pyruvate. Prephenate + NAD+ <=> 3-(4-Hydroxyphenyl)pyruvate + CO2 + NADH + H+ (R01728, EC 1.3.1.12). Catalysed by prephenate dehydrogenase: QU592_29240.
Step 3: 3-(4-Hydroxyphenyl)pyruvate <=> L-Tyrosine. L-Tyrosine + 2-Oxoglutarate <=> 3-(4-Hydroxyphenyl)pyruvate + L-Glutamate (R00734, EC 2.6.1.9). Catalysed by histidinol-phosphate aminotransferase: QU592_06895, QU592_15160, cobC, hisC.

## Reaction sequence 77
Step 1: Dimethylallyl diphosphate + Isopentenyl diphosphate <=> Geranyl diphosphate. Dimethylallyl diphosphate + Isopentenyl diphosphate <=> Diphosphate + Geranyl diphosphate (R01658, EC 2.5.1.1). Catalysed by geranylgeranyl diphosphate synthase, type I: QU592_18625; geranylgeranyl diphosphate synthase, type II: QU592_13985.
Step 2: Geranyl diphosphate + Isopentenyl diphosphate <=> trans,trans-Farnesyl diphosphate. Geranyl diphosphate + Isopentenyl diphosphate <=> Diphosphate + trans,trans-Farnesyl diphosphate (R02003, EC 2.5.1.10). Catalysed by geranylgeranyl diphosphate synthase, type I: QU592_18625; geranylgeranyl diphosphate synthase, type II: QU592_13985.
Step 3: trans,trans-Farnesyl diphosphate + Isopentenyl diphosphate <=> Geranylgeranyl diphosphate. trans,trans-Farnesyl diphosphate + Isopentenyl diphosphate <=> Diphosphate + Geranylgeranyl diphosphate (R02061, EC 2.5.1.29). Catalysed by geranylgeranyl diphosphate synthase, type I: QU592_18625; geranylgeranyl diphosphate synthase, type II: QU592_13985.

## Reaction sequence 78 (genes listed for only part of it)
Step 1: Tetrahydrofolate <=> 5,10-Methylenetetrahydrofolate. 5,10-Methylenetetrahydrofolate + Glycine + H2O <=> Tetrahydrofolate + L-Serine (R00945, EC 2.1.2.1). Catalysed by glycine hydroxymethyltransferase: glyA (QU592_16795), QU592_23730.
Step 2: 5,10-Methylenetetrahydrofolate <=> 5,10-Methenyltetrahydrofolate. 5,10-Methylenetetrahydrofolate + NADP+ <=> 5,10-Methenyltetrahydrofolate + NADPH (R01220, EC 1.5.1.5). Catalysed by methylenetetrahydrofolate dehydrogenase (NADP+) / methenyltetrahydrofolate cyclohydrolase: QU592_08135.
Step 3: 5,10-Methenyltetrahydrofolate <=> 10-Formyltetrahydrofolate. 5,10-Methenyltetrahydrofolate + H2O <=> 10-Formyltetrahydrofolate + H+ (R01655, EC 3.5.4.9). Catalysed by methylenetetrahydrofolate dehydrogenase (NADP+) / methenyltetrahydrofolate cyclohydrolase: QU592_08135.
Step 4: 10-Formyltetrahydrofolate <=> Tetrahydrofolate. Reaction R00943. No gene is listed for this step.

## Reaction sequence 79 (genes listed for only part of it)
Step 1: Pyruvate <=> (R)-2-Methylmalate. Reaction R07399. No gene is listed for this step.
Step 2: (R)-2-Methylmalate <=> 2-Methylmaleate. (R)-2-Methylmalate <=> 2-Methylmaleate + H2O (R03896, EC 4.2.1.35). Catalysed by 3-isopropylmalate/(R)-2-methylmalate dehydratase large subunit: leuC; 3-isopropylmalate/(R)-2-methylmalate dehydratase small subunit: leuD.
Step 3: 2-Methylmaleate <=> D-erythro-3-Methylmalate. 2-Methylmaleate + H2O <=> D-erythro-3-Methylmalate (R03898, EC 4.2.1.35). Catalysed by 3-isopropylmalate/(R)-2-methylmalate dehydratase large subunit: leuC; 3-isopropylmalate/(R)-2-methylmalate dehydratase small subunit: leuD.
Step 4: D-erythro-3-Methylmalate <=> 2-Oxobutanoate. 2-Oxobutanoate + CO2 + NADH + H+ <=> D-erythro-3-Methylmalate + NAD+ (R00994, EC 1.1.1.85). Catalysed by 3-isopropylmalate dehydrogenase: QU592_11115, QU592_15635.

## Reaction sequence 80 (genes listed for only part of it)
Step 1: D-Galactose <=> alpha-D-Galactose (R10619, EC 5.1.3.3). Catalysed by aldose 1-epimerase: QU592_03755.
Step 2: alpha-D-Galactose <=> alpha-D-Galactose 1-phosphate. ATP + alpha-D-Galactose <=> ADP + alpha-D-Galactose 1-phosphate (R01092, EC 2.7.1.6). Catalysed by galactokinase: QU592_05765.
Step 3: alpha-D-Galactose 1-phosphate + UDP-glucose <=> UDP-alpha-D-galactose + D-Glucose 1-phosphate. Reaction R00955. No gene is listed for this step.
Step 4: UDP-alpha-D-galactose <=> UDP-glucose. Reaction R00291 (QU592_04950, QU592_28135), as in step 1 of reaction sequence 57.

## Reaction sequence 81 (genes listed for only part of it)
Step 1: Betaine <=> N,N-Dimethylglycine. Reaction R13016. No gene is listed for this step.
Step 2: N,N-Dimethylglycine <=> Sarcosine. Reaction R01564 or R01565 or R13028. No gene is listed for this step.
Step 3: Sarcosine <=> Glycine. Sarcosine + H2O + Oxygen <=> Glycine + Formaldehyde + Hydrogen peroxide (R00610, EC 1.5.3.1). Catalysed by sarcosine oxidase: QU592_08290.
Step 4: Glycine <=> L-Serine. Reaction R00945 (glyA, QU592_23730), as in step 1 of reaction sequence 78.
Step 5: L-Serine <=> Pyruvate. L-Serine <=> Pyruvate + Ammonia (R00220, EC 4.3.1.17, 4.3.1.19). Catalysed by L-serine dehydratase: QU592_16800; threonine dehydratase: ilvA (QU592_15000), QU592_16575.

## Reaction sequence 82 (genes listed for only part of it)
Step 1: GMP <=> Guanosine. GMP + H2O <=> Guanosine + Orthophosphate (R01227, EC 3.1.3.5). Catalysed by 5'-nucleotidase: QU592_11565.
Step 2: Guanosine <=> Guanine. Guanosine + Orthophosphate <=> Guanine + alpha-D-Ribose 1-phosphate (R02147, EC 2.4.2.1). Catalysed by purine-nucleoside phosphorylase: QU592_08515; purine-nucleoside/S-methyl-5'-thioadenosine phosphorylase / adenosine deaminase: pgeF; purine/pyrimidine-nucleoside phosphorylase: QU592_05465.
Step 3: Guanine <=> Xanthine. Reaction R01676. No gene is listed for this step.
Step 4: Xanthine <=> Urate. Reaction R02103 (QU592_03580, QU592_19445, QU592_03585, QU592_19455, QU592_03590, QU592_19450), as in step 7 of reaction sequence 22.

## Reaction sequence 83 (genes listed for only part of it)
Step 1: 5-(2-Hydroxyethyl)-4-methylthiazole <=> 4-Methyl-5-(2-phosphooxyethyl)thiazole. Reaction R04448. No gene is listed for this step.
Step 2: New starting compound: 4-Amino-5-hydroxymethyl-2-methylpyrimidine <=> 4-Amino-2-methyl-5-(phosphooxymethyl)pyrimidine. ATP + 4-Amino-5-hydroxymethyl-2-methylpyrimidine <=> ADP + 4-Amino-2-methyl-5-(phosphooxymethyl)pyrimidine (R03471, EC 2.7.1.49). Catalysed by hydroxymethylpyrimidine/phosphomethylpyrimidine kinase: thiD.
Step 3: 4-Amino-2-methyl-5-(phosphooxymethyl)pyrimidine <=> 4-Amino-5-hydroxymethyl-2-methylpyrimidine diphosphate. Reaction R04509 (thiD), as in step 7 of reaction sequence 71.
Step 4: 4-Amino-5-hydroxymethyl-2-methylpyrimidine diphosphate + 4-Methyl-5-(2-phosphooxyethyl)thiazole <=> Thiamin monophosphate. 4-Amino-5-hydroxymethyl-2-methylpyrimidine diphosphate + 4-Methyl-5-(2-phosphooxyethyl)thiazole <=> Diphosphate + Thiamin monophosphate (R03223, EC 2.5.1.3). Catalysed by thiamine-phosphate pyrophosphorylase: thiE.

## Reaction sequence 84 (genes listed for only part of it)
Step 1: Putrescine <=> N-Acetylputrescine. Reaction R01156. No gene is listed for this step.
Step 2: N-Acetylputrescine <=> N4-Acetylaminobutanal. N-Acetylputrescine + H2O + Oxygen <=> N4-Acetylaminobutanal + Ammonia + Hydrogen peroxide (R04025, EC 1.4.3.4). Catalysed by monoamine oxidase: QU592_04050, QU592_08620, QU592_09550, QU592_10650, QU592_17380.
Step 3: N4-Acetylaminobutanal <=> 4-Acetamidobutanoate. N4-Acetylaminobutanal + NAD+ + H2O <=> 4-Acetamidobutanoate + NADH + H+ (R05050, EC 1.2.1.3). Catalysed by aldehyde dehydrogenase (NAD+): QU592_01355, QU592_01435, QU592_02660, QU592_02705, QU592_10405, QU592_11905, QU592_12975, QU592_14245, QU592_21280, QU592_21330, QU592_26590.
Step 4: 4-Acetamidobutanoate <=> 4-Aminobutanoate. Reaction R01987. No gene is listed for this step.

## Reaction sequence 85
Step 1: Starch <=> D-Glucose 1-phosphate. Starch + Orthophosphate <=> Amylose + D-Glucose 1-phosphate (R02111, EC 2.4.1.1). Catalysed by glycogen phosphorylase: QU592_21985; 4-alpha-glucanotransferase: malQ (QU592_17175).
Step 2: D-Glucose 1-phosphate <=> D-Glucose 6-phosphate (R08639, EC 5.4.2.2). Catalysed by phosphoglucomutase: pgm.

## Further reactions
(25R)-3alpha,7alpha,12alpha-Trihydroxy-5beta-cholestan-26-oyl-CoA <=> (25S)-3alpha,7alpha,12alpha-Trihydroxy-5beta-cholestan-26-oyl-CoA (R08734, EC 5.1.99.4). Catalysed by alpha-methylacyl-CoA racemase: QU592_23385, QU592_26130.
(25R)-3alpha,7alpha-Dihydroxy-5beta-cholestanoyl-CoA <=> (25S)-3alpha,7alpha-Dihydroxy-5beta-cholestanoyl-CoA (R08739, EC 5.1.99.4). Catalysed by alpha-methylacyl-CoA racemase: QU592_23385, QU592_26130.
Obtusifoliol <=> 4alpha-Methyl-5alpha-ergosta-8,14,24(28)-trien-3beta-ol. Obtusifoliol + 3 [Reduced NADPH---hemoprotein reductase] + 3 Oxygen <=> 4alpha-Methyl-5alpha-ergosta-8,14,24(28)-trien-3beta-ol + Formate + 3 [Oxidized NADPH---hemoprotein reductase] + 4 H2O (R05731, EC 1.14.14.154). Catalysed by sterol 14alpha-demethylase: QU592_26610.
3-Hydroxypropionyl-CoA <=> Propenoyl-CoA. 3-Hydroxypropionyl-CoA <=> Propenoyl-CoA + H2O (R03045, EC 4.2.1.17). Catalysed by enoyl-CoA hydratase: QU592_10870, QU592_14715, QU592_20995, QU592_23870; 3-hydroxyacyl-CoA dehydrogenase / enoyl-CoA hydratase / 3-hydroxybutyryl-CoA epimerase: QU592_26075.
Propenoyl-CoA <=> Propanoyl-CoA. Propanoyl-CoA + NADP+ <=> Propenoyl-CoA + NADPH + H+ (R00919, EC 1.3.1.-). Catalysed by acrylyl-CoA reductase (NADPH): QU592_01965.
2-Methylfumaryl-CoA <=> 3-Methylfumaryl-CoA (R09283, EC 5.4.1.3). Catalysed by 2-methylfumaryl-CoA isomerase: QU592_11650.
Lanosterol <=> 4,4-Dimethyl-5alpha-cholesta-8,14,24-trien-3beta-ol. Lanosterol + 3 [Reduced NADPH---hemoprotein reductase] + 3 Oxygen <=> 4,4-Dimethyl-5alpha-cholesta-8,14,24-trien-3beta-ol + Formate + 3 [Oxidized NADPH---hemoprotein reductase] + 4 H2O (R05640, EC 1.14.14.154). Catalysed by sterol 14alpha-demethylase: QU592_26610.
Malonyl-CoA <=> 3,5,7,9,11,13,15-Heptaoxo-hexadecanoyl-[acp]. 8 Malonyl-CoA + Acyl-carrier protein <=> 3,5,7,9,11,13,15-Heptaoxo-hexadecanoyl-[acp] + 8 CO2 + 8 CoA (R09258, EC 2.3.1.-). Catalysed by minimal PKS acyl carrier protein: QU592_27055.
3,5,7,9,11,13,15-Heptaoxo-hexadecanoyl-[acp] <=> 7,9,12-Octaketide intermediate 1 (R09259). Catalysed by minimal PKS acyl carrier protein: QU592_27055.
Malonamoyl-[acyl-carrier protein] + Malonyl-CoA <=> 18-Carbamoyl-3,5,7,9,11,13,15,17-octaoxooctadecanoyl-[acp]. Malonamoyl-[acyl-carrier protein] + 8 Malonyl-CoA <=> 18-Carbamoyl-3,5,7,9,11,13,15,17-octaoxooctadecanoyl-[acp] + 8 CO2 + 8 CoA (R11516, EC 2.3.1.260). Catalysed by minimal PKS acyl carrier protein: QU592_27055.
Malonyl-CoA <=> 3,5,7,9,11,13,15,17,19-Nonaoxo-eicosanoyl-[acp]. 10 Malonyl-CoA + Acyl-carrier protein <=> 3,5,7,9,11,13,15,17,19-Nonaoxo-eicosanoyl-[acp] + 10 CO2 + 10 CoA (R06643, EC 2.3.1.235, 2.3.1.-). Catalysed by minimal PKS acyl carrier protein: QU592_27055.
2-Hydroxymuconate <=> gamma-Oxalocrotonate (R03966, EC 5.3.2.6). Catalysed by 4-oxalocrotonate tautomerase: QU592_02395, QU592_28970.
gamma-Oxalocrotonate <=> 2-Hydroxy-2,4-pentadienoate. gamma-Oxalocrotonate <=> 2-Hydroxy-2,4-pentadienoate + CO2 (R02602, EC 4.1.1.77). Catalysed by 2-oxo-3-hexenedioate decarboxylase: QU592_07965, QU592_08045.
2-Hydroxy-5-methyl-cis,cis-muconate <=> 2-Oxo-5-methyl-cis-muconate (R05389, EC 5.3.2.6). Catalysed by 4-oxalocrotonate tautomerase: QU592_02395, QU592_28970.
2-Oxo-5-methyl-cis-muconate <=> 2-Hydroxy-cis-hex-2,4-dienoate. 2-Oxo-5-methyl-cis-muconate <=> 2-Hydroxy-cis-hex-2,4-dienoate + CO2 (R05374, EC 4.1.1.77). Catalysed by 2-oxo-3-hexenedioate decarboxylase: QU592_07965, QU592_08045.
OPC8-CoA <=> trans-2-Enoyl-OPC8-CoA. OPC8-CoA + FAD <=> trans-2-Enoyl-OPC8-CoA + FADH2 (R07888, EC 1.3.3.6). Catalysed by acyl-CoA oxidase: QU592_19790.
3-Oxo-OPC8-CoA <=> OPC6-CoA. OPC6-CoA + Acetyl-CoA <=> CoA + 3-Oxo-OPC8-CoA (R07891, EC 2.3.1.16). Catalysed by acetyl-CoA acyltransferase: QU592_14010, QU592_21515, QU592_23440, QU592_23930, QU592_27170, QU592_27265.
OPC6-CoA <=> trans-2-Enoyl-OPC6-CoA. OPC6-CoA + FAD <=> trans-2-Enoyl-OPC6-CoA + FADH2 (R07892, EC 1.3.3.6). Catalysed by acyl-CoA oxidase: QU592_19790.
3-Oxo-OPC6-CoA <=> OPC4-CoA. OPC4-CoA + Acetyl-CoA <=> CoA + 3-Oxo-OPC6-CoA (R07895, EC 2.3.1.16). Catalysed by acetyl-CoA acyltransferase: QU592_14010, QU592_21515, QU592_23440, QU592_23930, QU592_27170, QU592_27265.
OPC4-CoA <=> trans-2-Enoyl-OPC4-CoA. OPC4-CoA + FAD <=> trans-2-Enoyl-OPC4-CoA + FADH2 (R07896, EC 1.3.3.6). Catalysed by acyl-CoA oxidase: QU592_19790.
3-Oxo-OPC4-CoA <=> (+)-7-Isojasmonic acid CoA. (+)-7-Isojasmonic acid CoA + Acetyl-CoA <=> CoA + 3-Oxo-OPC4-CoA (R07899, EC 2.3.1.16). Catalysed by acetyl-CoA acyltransferase: QU592_14010, QU592_21515, QU592_23440, QU592_23930, QU592_27170, QU592_27265.
(2S)-Ethylmalonyl-CoA <=> (2R)-Ethylmalonyl-CoA (R09979, EC 5.1.99.1). Catalysed by methylmalonyl-CoA/ethylmalonyl-CoA epimerase: mce.
2-Oxoglutarate <=> L-Glutamate. L-Glutamate + NADP+ + H2O <=> 2-Oxoglutarate + Ammonia + NADPH + H+ (R00248, EC 1.4.1.13, 1.4.1.4). Catalysed by glutamate dehydrogenase (NADP+): gdhA (QU592_24555); glutamate synthase (NADPH) large chain: gltB (QU592_15275), QU592_19620, gltB (QU592_29975); glutamate synthase (NADPH) small chain: QU592_15280, QU592_29970.
D-Erythrose 4-phosphate + Glycerone phosphate <=> Sedoheptulose 1,7-bisphosphate. Sedoheptulose 1,7-bisphosphate <=> Glycerone phosphate + D-Erythrose 4-phosphate (R01829, EC 4.1.2.13). Catalysed by fructose-bisphosphate aldolase, class I: QU592_16460; fructose-bisphosphate aldolase, class II: fbaA.
5'-Methylthioadenosine <=> S-Methyl-5-thio-D-ribose 1-phosphate. 5'-Methylthioadenosine + Orthophosphate <=> Adenine + S-Methyl-5-thio-D-ribose 1-phosphate (R01402, EC 2.4.2.28). Catalysed by 5'-methylthioadenosine phosphorylase: QU592_05145; purine-nucleoside/S-methyl-5'-thioadenosine phosphorylase / adenosine deaminase: pgeF.
Cobalt-sirohydrochlorin <=> Cobalt-factor III. Cobalt-sirohydrochlorin + S-Adenosyl-L-methionine <=> Cobalt-factor III + S-Adenosyl-L-homocysteine (R05808, EC 2.1.1.151). Catalysed by precorrin-2 C20-methyltransferase / precorrin-3B C17-methyltransferase: QU592_18000.
Cobalt-precorrin 4 <=> Cobalt-precorrin 5A. Cobalt-precorrin 4 + S-Adenosyl-L-methionine <=> Cobalt-precorrin 5A + S-Adenosyl-L-homocysteine (R05810, EC 2.1.1.271). Catalysed by precorrin-4/cobalt-precorrin-4 C11-methyltransferase: cobM.
Cobalt-precorrin 6 <=> Cobalt-dihydro-precorrin 6. Cobalt-precorrin 6 + NADH + H+ <=> Cobalt-dihydro-precorrin 6 + NAD+ (R05812, EC 1.3.1.106). Catalysed by precorrin-6A/cobalt-precorrin-6A reductase: QU592_18020.
Cobalt-dihydro-precorrin 6 <=> Cobalt-precorrin 7. Cobalt-dihydro-precorrin 6 + S-Adenosyl-L-methionine <=> Cobalt-precorrin 7 + S-Adenosyl-L-homocysteine + CO2 (R07774, EC 2.1.1.196). Catalysed by precorrin-6B C5,15-methyltransferase / cobalt-precorrin-6B C5,C15-methyltransferase: cbiE.
Cobalt-precorrin 7 <=> Cobalt-precorrin 8. Cobalt-precorrin 7 + S-Adenosyl-L-methionine <=> Cobalt-precorrin 8 + S-Adenosyl-L-homocysteine (R07775, EC 2.1.1.289). Catalysed by precorrin-6B C5,15-methyltransferase / cobalt-precorrin-6B C5,C15-methyltransferase: cbiE.
Cobalt-precorrin 8 <=> Cobyrinate (R05814, EC 5.4.99.60). Catalysed by precorrin-8X/cobalt-precorrin-8 methylmutase: QU592_17995.
Cobyrinate <=> Cob(II)yrinate a,c diamide. Cobyrinate + 2 L-Glutamine + 2 ATP + 2 H2O <=> Cob(II)yrinate a,c diamide + 2 L-Glutamate + 2 ADP + 2 Orthophosphate (R05815, EC 6.3.5.11). Catalysed by cobyrinic acid a,c-diamide synthase: QU592_12215.
5-Methylphenazine-1-carboxylate <=> Pyocyanine. 5-Methylphenazine-1-carboxylate + NADH + Oxygen <=> Pyocyanine + NAD+ + CO2 + H2O (R11346, EC 1.14.13.218). Catalysed by 5-methylphenazine-1-carboxylate 1-monooxygenase: QU592_17895.
Dolichyl phosphate D-mannose + [Protein]-L-serine <=> (Man)1 (Ser/Thr)1. Dolichyl phosphate D-mannose + [Protein]-L-serine <=> Dolichyl phosphate + G13027 (R07620, EC 2.4.1.109). Catalysed by dolichyl-phosphate-mannose-protein mannosyltransferase: QU592_24580.
5-Aminopentanoate <=> 5-Oxopentanoate. 5-Aminopentanoate + 2-Oxoglutarate <=> 5-Oxopentanoate + L-Glutamate (R02274, EC 2.6.1.48). Catalysed by 4-aminobutyrate aminotransferase / (S)-3-amino-2-methylpropionate transaminase / 5-aminovalerate transaminase: gabT.
5-Oxopentanoate <=> Glutarate. 5-Oxopentanoate + NAD+ + H2O <=> Glutarate + NADH + H+ (R02401, EC 1.2.1.20). Catalysed by succinate-semialdehyde dehydrogenase / glutarate-semialdehyde dehydrogenase: QU592_02415, QU592_03140, QU592_07330, QU592_25080, QU592_26855, QU592_29925.
Glutaryl-CoA <=> Crotonoyl-CoA. Glutaryl-CoA + Electron-transferring flavoprotein <=> Crotonoyl-CoA + Reduced electron-transferring flavoprotein + CO2 (R02488, EC 1.3.8.6). Catalysed by glutaryl-CoA dehydrogenase: QU592_07385, QU592_09520, QU592_11640.
L-2-Aminoadipate 6-semialdehyde <=> L-2-Aminoadipate (R13037). Catalysed by L-aminoadipate-semialdehyde dehydrogenase: QU592_08665.
D-Glycerate <=> 2-Phospho-D-glycerate. D-Glycerate + ATP <=> 2-Phospho-D-glycerate + ADP (R08572, EC 2.7.1.165). Catalysed by glycerate 2-kinase: QU592_05475, QU592_11855.
2-Phosphoglycolate <=> Glycolate. 2-Phosphoglycolate + H2O <=> Glycolate + Orthophosphate (R01334, EC 3.1.3.18). Catalysed by phosphoglycolate phosphatase: QU592_19000.
Glycolate + Oxygen <=> Glyoxylate + Hydrogen peroxide (R00475, EC 1.1.3.15). Catalysed by glycolate dehydrogenase FAD-linked subunit: QU592_01385, QU592_22655.
3-Ketoglutaryl-[acp] methyl ester <=> 3-Hydroxyglutaryl-[acp] methyl ester. 3-Ketoglutaryl-[acp] methyl ester + NADPH + H+ <=> 3-Hydroxyglutaryl-[acp] methyl ester + NADP+ (R10116, EC 1.1.1.100). Catalysed by 3-oxoacyl-[acyl-carrier protein] reductase: fabG, QU592_01595, QU592_02480, QU592_07805, QU592_12995, QU592_13050, QU592_17335, QU592_19470, QU592_19480, QU592_21525, QU592_21595.
3-Ketopimeloyl-[acp] methyl ester <=> 3-Hydroxypimeloyl-[acp] methyl ester. 3-Ketopimeloyl-[acp] methyl ester + NADPH + H+ <=> 3-Hydroxypimeloyl-[acp] methyl ester + NADP+ (R10120, EC 1.1.1.100). Catalysed by 3-oxoacyl-[acyl-carrier protein] reductase: fabG, QU592_01595, QU592_02480, QU592_07805, QU592_12995, QU592_13050, QU592_17335, QU592_19470, QU592_19480, QU592_21525, QU592_21595.
Uridine <=> alpha-D-Ribose 1-phosphate. Uridine + Orthophosphate <=> Uracil + alpha-D-Ribose 1-phosphate (R01876, EC 2.4.2.2). Catalysed by purine/pyrimidine-nucleoside phosphorylase: QU592_05465.
D-Ribulose 1-phosphate <=> Glycerone phosphate. D-Ribulose 1-phosphate <=> Glycerone phosphate + Glycolaldehyde (R12696, EC 4.1.2.17). Catalysed by L-fuculose-phosphate aldolase: QU592_09435, QU592_11170.

Name of this pathway: Metabolic pathways - Mycolicibacterium sp. HK-90
KEGG pathway myh01100
